AGORA2 Escherichia coli FRIK1990: Unassigned
Organism: Escherichia coli FRIK1990
5 reactions and 8 genes.

reaction | equation | compartment | EC | gene rule | PMID
Propanoate:CoA ligase (AMP-forming) irreversible | ATP + H+ + Propionate → Propinol adenylate + Diphosphate | cytosol | - | WP_000078216.1 or ECFRIK1990_RS26550 | -
Propinol Adenylate:Coa Ligase (AMP-Forming) Ec:6.2.1.17 Ec:6.2.1.1 | Propinol adenylate + CoA ⇌ AMP + H+ + Propanoyl-CoA | cytosol | 6.2.1.17 | WP_000078216.1 or ECFRIK1990_RS26550 | -
ATP:(R)-Glycerate 3-Phosphotransferase Ec:2.7.1.31 | ATP + D-glycerate → 3-Phospho-D-glycerate + ADP + H+ | cytosol | 2.7.1.31 | (WP_001301934.1 or ECFRIK1990_RS02965 or WP_000706350.1) or (ECFRIK1990_RS17400 or ECFRIK1990_RS11895) | -
Isocitrate:NADP+ Oxidoreductase (Decarboxylating) Ec:1.1.1.42 | Isocitrate + NADP+ ⇌ oxalatosuccinate(3-) + H+ + NADPH | cytosol | 1.1.1.42 | ECFRIK1990_RS08335 | -
Oxalosuccinate:NADP+ Oxidoreductase (Decarboxylating) Ec:1.1.1.42 | oxalatosuccinate(3-) + H+ → 2-Oxoglutarate + CO2 | cytosol | 1.1.1.42 | ECFRIK1990_RS08335 | -